A KEGG organism pathway
Organism: Methylobacterium sp. NI91 (Prokaryotes > Bacteria > Alphaproteobacteria > Methylobacterium) (part 7 of 8)
The steps and any description are KEGG's general ones. This genome's genes are matched to them by orthology.

## Further reactions
* Maltose <=> D-Glucose. Maltose + H2O <=> 2 D-Glucose (R00028, EC 3.2.1.20). Catalysed by alpha-glucosidase: GU700_09035.
* Maltose <=> alpha,alpha-Trehalose (R01557, EC 5.4.99.16). Catalysed by maltose alpha-D-glucosyltransferase / alpha-amylase: treS.
* Maltose <=> D-Glucose. Amylose + n D-Glucose <=> n Maltose (R05196, EC 2.4.1.25). Catalysed by 4-alpha-glucanotransferase: GU700_12350.
* 4a-Hydroxytetrahydrobiopterin <=> Dihydrobiopterin. 4a-Hydroxytetrahydrobiopterin <=> Dihydrobiopterin + H2O (R04734, EC 4.2.1.96). Catalysed by 4a-hydroxytetrahydrobiopterin dehydratase: GU700_08160.
* Tetrahydrobiopterin <=> 7,8-Dihydrobiopterin. Tetrahydrobiopterin + NADP+ <=> 7,8-Dihydrobiopterin + NADPH + H+ (R11765, EC 1.5.1.3). Catalysed by dihydrofolate reductase: GU700_12070.
* L-Ornithine <=> L-Proline. L-Ornithine <=> L-Proline + Ammonia (R00671, EC 4.3.1.12). Catalysed by ornithine cyclodeaminase: GU700_12815.
* Naringenin <=> Naringenin 7-O-beta-D-glucoside. Naringenin 7-O-beta-D-glucoside + H2O <=> Naringenin + beta-D-Glucose (R13081, EC 3.2.1.21). Catalysed by beta-glucosidase: GU700_11330.
* 1-Hydroxy-1,2-dihydrolycopene <=> 3,4-Dihydroanhydrorhodovibrin. 1-Hydroxy-1,2-dihydrolycopene + S-Adenosyl-L-methionine <=> 3,4-Dihydroanhydrorhodovibrin + S-Adenosyl-L-homocysteine (R07527, EC 2.1.1.210). Catalysed by demethylspheroidene O-methyltransferase: GU700_12435.
* 3,4-Dihydroanhydrorhodovibrin <=> 3',4'-Dihydrorhodovibrin. 3,4-Dihydroanhydrorhodovibrin + H2O <=> 3',4'-Dihydrorhodovibrin (R07528, EC 4.2.1.131). Catalysed by carotenoid 1,2-hydratase: GU700_12420.
* 3',4'-Dihydrorhodovibrin <=> 3,4,3',4'-Tetrahydrospirilloxanthin. 3',4'-Dihydrorhodovibrin + S-Adenosyl-L-methionine <=> 3,4,3',4'-Tetrahydrospirilloxanthin + S-Adenosyl-L-homocysteine (R07529, EC 2.1.1.210). Catalysed by demethylspheroidene O-methyltransferase: GU700_12435.
* (S)-4-Hydroxymandelonitrile <=> Dhurrin. Dhurrin + H2O <=> (S)-4-Hydroxymandelonitrile + beta-D-Glucose (R10035, EC 3.2.1.21). Catalysed by beta-glucosidase: GU700_11330.
* Reduced FMN <=> FMN. Reduced FMN + NADP+ <=> FMN + NADPH + H+ (R05706, EC 1.5.1.38). Catalysed by FMN reductase: msuE.
* Reduced FMN <=> Dimethylbenzimidazole. Reduced FMN + Oxygen <=> Dimethylbenzimidazole + D-Erythrose 4-phosphate + H2O (R09083, EC 1.13.11.79). Catalysed by 5,6-dimethylbenzimidazole synthase: bluB (GU700_08925).
* 5,6,7,8-Tetrahydromethanopterin + Formaldehyde <=> 5,10-Methylenetetrahydromethanopterin. 5,6,7,8-Tetrahydromethanopterin + Formaldehyde <=> 5,10-Methylenetetrahydromethanopterin + H2O (R08058, EC 4.2.1.147). Catalysed by 5,6,7,8-tetrahydromethanopterin hydro-lyase: fae (GU700_06590), fae (GU700_08305), GU700_14475.
* Methylamine <=> N-Methyl-L-glutamate. Methylamine + L-Glutamate <=> Ammonia + N-Methyl-L-glutamate (R01586, EC 2.1.1.21). Catalysed by methylamine---glutamate N-methyltransferase subunit A: GU700_07310; methylamine---glutamate N-methyltransferase subunit B: GU700_07305; methylamine---glutamate N-methyltransferase subunit C: GU700_07300.
* N-Methyl-L-glutamate <=> Formaldehyde. N-Methyl-L-glutamate + Acceptor + H2O <=> L-Glutamate + Formaldehyde + Reduced acceptor (R00609, EC 1.5.99.5). Catalysed by methylglutamate dehydrogenase subunit A: GU700_07320; methylglutamate dehydrogenase subunit B: GU700_07325; methylglutamate dehydrogenase subunit C: GU700_07330; methylglutamate dehydrogenase subunit D: GU700_07335.
* Molybdoenzyme molybdenum cofactor <=> Guanylyl molybdenum cofactor. Molybdoenzyme molybdenum cofactor + GTP <=> Guanylyl molybdenum cofactor + Diphosphate (R11581, EC 2.7.7.77). Catalysed by molybdenum cofactor guanylyltransferase: mobA (GU700_22980).
* 5-Oxoproline <=> L-Glutamate. ATP + 5-Oxoproline + 2 H2O <=> ADP + Orthophosphate + L-Glutamate (R00251, EC 3.5.2.9). Catalysed by 5-oxoprolinase (ATP-hydrolysing) subunit A: pxpA (GU700_22930).
* Propanoate <=> Propanoyl-CoA. ATP + Propanoate + CoA <=> AMP + Diphosphate + Propanoyl-CoA (R00925, EC 6.2.1.1, 6.2.1.17). Catalysed by acetyl-CoA synthetase: acs, GU700_22205; propionyl-CoA synthetase: GU700_08680.
* Propanoate <=> Propanoyl-CoA. Acetyl-CoA + Propanoate <=> Acetate + Propanoyl-CoA (R00928, EC 2.8.3.1). Catalysed by propionate CoA-transferase: GU700_09260.
* Propanoate <=> Propanoyl phosphate. ATP + Propanoate <=> ADP + Propanoyl phosphate (R01353, EC 2.7.2.1). Catalysed by acetate kinase: GU700_02300, GU700_05855.
* myo-Inositol 4-phosphate <=> myo-Inositol. myo-Inositol 4-phosphate + H2O <=> myo-Inositol + Orthophosphate (R01186, EC 3.1.3.25). Catalysed by myo-inositol-1(or 4)-monophosphatase: GU700_02520, GU700_03780.
* Putrescine <=> N-Acetylputrescine. Acetyl-CoA + Putrescine <=> CoA + N-Acetylputrescine (R01154, EC 2.3.1.57). Catalysed by diamine N-acetyltransferase: speG (GU700_12320).
* 3,4-Dihydroxymandelaldehyde <=> 3,4-Dihydroxyphenylethyleneglycol. 3,4-Dihydroxyphenylethyleneglycol + NAD+ <=> 3,4-Dihydroxymandelaldehyde + NADH + H+ (R04880, EC 1.1.1.1). Catalysed by alcohol dehydrogenase: GU700_22835.
* Creatinine <=> Creatine. Creatinine + H2O <=> Creatine (R01884, EC 3.5.2.10). Catalysed by creatinine amidohydrolase: GU700_09555.
* L-Glutamate 5-semialdehyde <=> L-Glutamate. L-Glutamate 5-semialdehyde + NAD+ + H2O <=> L-Glutamate + NADH + H+ (R00245, EC 1.2.1.88). Catalysed by RHH-type transcriptional regulator, proline utilization regulon repressor / proline dehydrogenase / delta 1-pyrroline-5-carboxylate dehydrogenase: putA.
* 3'-Phosphoadenylyl sulfate <=> Adenylyl sulfate. 3'-Phosphoadenylyl sulfate + H2O <=> Adenylyl sulfate + Orthophosphate (R00508, EC 3.1.3.7). Catalysed by 3'(2'), 5'-bisphosphate nucleotidase: GU700_07975.
* sn-Glycerol 3-phosphate <=> Glycerone phosphate. sn-Glycerol 3-phosphate + NAD+ <=> Glycerone phosphate + NADH + H+ (R00842, EC 1.1.1.94). Catalysed by glycerol-3-phosphate dehydrogenase (NAD(P)+): GU700_03180.
* sn-Glycerol 3-phosphate <=> Glycerone phosphate. sn-Glycerol 3-phosphate + NADP+ <=> Glycerone phosphate + NADPH + H+ (R00844, EC 1.1.1.94). Catalysed by glycerol-3-phosphate dehydrogenase (NAD(P)+): GU700_03180.
* sn-Glycerol 3-phosphate <=> Glycerol. ATP + Glycerol <=> ADP + sn-Glycerol 3-phosphate (R00847, EC 2.7.1.30). Catalysed by glycerol kinase: glpK (GU700_20055).
* sn-Glycerol 3-phosphate <=> Glycerone phosphate. sn-Glycerol 3-phosphate + FAD <=> Glycerone phosphate + FADH2 (R00848, EC 1.1.5.3). Catalysed by glycerol-3-phosphate dehydrogenase: GU700_24040.
* sn-Glycerol 3-phosphate <=> 1-Acyl-sn-glycerol 3-phosphate. Acyl phosphate + sn-Glycerol 3-phosphate <=> 1-Acyl-sn-glycerol 3-phosphate + Orthophosphate (R12241, EC 2.3.1.275). Catalysed by acyl phosphate:glycerol-3-phosphate acyltransferase: plsY (GU700_15305).
* 1,2-Diacyl-sn-glycerol <=> Phosphatidate. ATP + 1,2-Diacyl-sn-glycerol <=> ADP + Phosphatidate (R02240, EC 2.7.1.107). Catalysed by diacylglycerol kinase (ATP): GU700_14835.
* N-Acetyl-D-glucosamine 6-phosphate <=> D-Glucosamine 6-phosphate. N-Acetyl-D-glucosamine 6-phosphate + H2O <=> D-Glucosamine 6-phosphate + Acetate (R02059, EC 3.5.1.25). Catalysed by N-acetylglucosamine-6-phosphate deacetylase: nagA (GU700_21385).
* N-Acetyl-D-glucosamine 6-phosphate <=> N-Acetylmuramic acid 6-phosphate. (R)-Lactate + N-Acetyl-D-glucosamine 6-phosphate <=> N-Acetylmuramic acid 6-phosphate + H2O (R08555, EC 4.2.1.126). Catalysed by N-acetylmuramic acid 6-phosphate etherase: GU700_21395.
* Ethanolamine <=> Acetaldehyde. Ethanolamine <=> Acetaldehyde + Ammonia (R00749, EC 4.3.1.7). Catalysed by ethanolamine ammonia-lyase large subunit: GU700_08645; ethanolamine ammonia-lyase small subunit: eutC (GU700_08650).
* CDP-diacylglycerol <=> Phosphatidylglycerophosphate. CDP-diacylglycerol + sn-Glycerol 3-phosphate <=> CMP + Phosphatidylglycerophosphate (R01801, EC 2.7.8.5). Catalysed by CDP-diacylglycerol---glycerol-3-phosphate 3-phosphatidyltransferase: pgsA (GU700_13165).
* Cardiolipin <=> Phosphatidylglycerol. 2 Phosphatidylglycerol <=> Cardiolipin + Glycerol (R07390, EC 2.7.8.-). Catalysed by cardiolipin synthase A/B: cls (GU700_22230).
* D-Glucose 6-phosphate <=> D-Glucose. ATP + D-Glucose <=> ADP + D-Glucose 6-phosphate (R00299, EC 2.7.1.2). Catalysed by glucokinase: GU700_22020.
* D-Glucose 6-phosphate <=> D-Fructose 6-phosphate (R00771, EC 5.3.1.9). Catalysed by transaldolase / glucose-6-phosphate isomerase: GU700_22555.
* D-Glucose 6-phosphate <=> 1D-myo-Inositol 3-phosphate (R07324, EC 5.5.1.4). Catalysed by myo-inositol-1-phosphate synthase: GU700_05440, GU700_12175.
* D-Ornithine <=> 5-Amino-2-oxopentanoic acid. D-Ornithine + 2-Oxo acid <=> 5-Amino-2-oxopentanoic acid + D-Amino acid (R02459, EC 2.6.1.21). Catalysed by D-alanine transaminase: GU700_04310.
* Glutathione <=> Cys-Gly. Glutathione + H2O <=> Cys-Gly + L-Glutamate (R00494, EC 3.4.19.13). Catalysed by gamma-glutamyltranspeptidase / glutathione hydrolase: ggt (GU700_07075).
* Cys-Gly <=> Glycine + L-Cysteine. Cys-Gly + H2O <=> L-Cysteine + Glycine (R00899, EC 3.4.11.1, 3.4.11.2). Catalysed by leucyl aminopeptidase: GU700_13610, GU700_17485; aminopeptidase N: pepN (GU700_02205).
* Glutathione <=> (5-L-Glutamyl)-L-amino acid. Glutathione + L-Amino acid <=> Cys-Gly + (5-L-Glutamyl)-L-amino acid (R01262, EC 2.3.2.2). Catalysed by gamma-glutamyltranspeptidase / glutathione hydrolase: ggt.
* Glutathione <=> R-S-Glutathione. RX + Glutathione <=> Halide + R-S-Glutathione (R03522, EC 2.5.1.18). Catalysed by glutathione S-transferase: GU700_00470, GU700_10470, GU700_10840, GU700_11765, GU700_13755, GU700_16235, GU700_18135, GU700_19875, GU700_20005, GU700_22490, GU700_23045, GU700_24805.
* R-S-Glutathione <=> R-S-Cysteinylglycine. R-S-Glutathione + H2O <=> R-S-Cysteinylglycine + L-Glutamate (R03916, EC 2.3.2.2). Catalysed by gamma-glutamyltranspeptidase / glutathione hydrolase: ggt.
* R-S-Cysteinylglycine <=> S-Substituted L-cysteine. R-S-Cysteinylglycine + H2O <=> S-Substituted L-cysteine + Glycine (R04951, EC 3.4.11.1, 3.4.11.2). Catalysed by leucyl aminopeptidase: GU700_13610, GU700_17485; aminopeptidase N: pepN.
* Glutathione disulfide <=> Glutathione. 2 Glutathione + NADP+ <=> Glutathione disulfide + NADPH + H+ (R00115, EC 1.8.1.7). Catalysed by glutathione reductase (NADPH): gorA (GU700_10415).
* Glutathione <=> 5-Oxoproline + Cys-Gly. Glutathione <=> Cys-Gly + 5-Oxoproline (R11861, EC 4.3.2.7). Catalysed by glutathione-specific gamma-glutamylcyclotransferase: GU700_04695.
* Glutathione disulfide <=> Glutathione. Hydrogen peroxide + 2 Glutathione <=> Glutathione disulfide + 2 H2O (R00274, EC 1.11.1.9). Catalysed by glutathione peroxidase: GU700_01670, GU700_14005.
* Glutathione disulfide <=> Glutathione. 2 Glutathione + ROOH <=> Glutathione disulfide + H2O + ROH (R12578, EC 1.11.1.27). Catalysed by glutaredoxin/glutathione-dependent peroxiredoxin: GU700_11740.
* L-Fuculose 1-phosphate <=> Glycerone phosphate. L-Fuculose 1-phosphate <=> Glycerone phosphate + (S)-Lactaldehyde (R02262, EC 4.1.2.17). Catalysed by L-fuculose-phosphate aldolase: GU700_23940.
* Nitroalkane <=> Nitrite. Ethylnitronate + Oxygen + Reduced FMN <=> Acetaldehyde + Nitrite + FMN + H2O (R00025, EC 1.13.12.16). Catalysed by nitronate monooxygenase: GU700_23770.
* (R)-Malate <=> Pyruvate. (R)-Malate + NAD+ <=> Pyruvate + CO2 + NADH + H+ (R00215, EC 1.1.1.83). Catalysed by tartrate dehydrogenase/decarboxylase / D-malate dehydrogenase: GU700_23520.
* 4-Hydroxy-2-oxoglutarate <=> Glyoxylate. 4-Hydroxy-2-oxoglutarate <=> Pyruvate + Glyoxylate (R00470, EC 4.1.3.42). Catalysed by 2-dehydro-3-deoxyphosphogluconate aldolase / (4S)-4-hydroxy-2-oxoglutarate aldolase: eda.
* L-Asparagine <=> L-Aspartate. L-Asparagine + H2O <=> L-Aspartate + Ammonia (R00485, EC 3.5.1.1). Catalysed by L-asparaginase: GU700_03810, GU700_21405.
* Formamide <=> Ammonia. Formamide + H2O <=> Formate + Ammonia (R00524, EC 3.5.1.49). Catalysed by formamidase: GU700_15590.
* Nitrile <=> Ammonia. Nitrile + 2 H2O <=> Carboxylate + Ammonia (R00540, EC 3.5.5.1). Catalysed by nitrilase: GU700_01230, GU700_16915.
* L-Asparagine <=> L-Aspartate. ATP + L-Aspartate + L-Glutamine + H2O <=> AMP + Diphosphate + L-Asparagine + L-Glutamate (R00578, EC 6.3.5.4). Catalysed by asparagine synthase (glutamine-hydrolysing): GU700_24810.
* ITP <=> IMP. ITP + H2O <=> IMP + Diphosphate (R00720, EC 3.6.1.66). Catalysed by XTP/dITP diphosphohydrolase: rdgB; nucleoside triphosphate diphosphatase: mazG.
* ITP <=> IDP. ATP + IDP <=> ADP + ITP (R00722, EC 2.7.4.6). Catalysed by nucleoside-diphosphate kinase: GU700_08965.
* Ethanol <=> Acetaldehyde. Ethanol + NAD+ <=> Acetaldehyde + NADH + H+ (R00754, EC 1.1.1.1). Catalysed by alcohol dehydrogenase: GU700_22835.
* Sucrose 6'-phosphate <=> UDP-glucose. UDP-glucose + D-Fructose 6-phosphate <=> UDP + Sucrose 6'-phosphate (R00766, EC 2.4.1.14). Catalysed by sucrose-phosphate synthase: GU700_15470.
* ADP-ribose <=> D-Ribose 5-phosphate. ADP-ribose + H2O <=> AMP + D-Ribose 5-phosphate (R01054, EC 3.6.1.13, 3.6.1.-). Catalysed by ADP-ribose diphosphatase: GU700_03835.
* O-Acetyl-L-homoserine <=> L-Homocysteine. O-Acetyl-L-homoserine + Hydrogen sulfide <=> L-Homocysteine + Acetate (R01287, EC 2.5.1.49). Catalysed by O-acetylhomoserine (thiol)-lyase: GU700_11460, GU700_14505.
* Acyl-[acyl-carrier protein] <=> trans-2,3-Dehydroacyl-[acyl-carrier protein]. Acyl-[acyl-carrier protein] + NADP+ <=> trans-2,3-Dehydroacyl-[acyl-carrier protein] + NADPH + H+ (R01404, EC 1.3.1.10). Catalysed by enoyl-[acyl-carrier protein] reductase I: fabI.
* D-Xylonolactone <=> D-Xylonate. D-Xylonolactone + H2O <=> D-Xylonate (R02427, EC 3.1.1.110). Catalysed by xylono-1,5-lactonase: GU700_00070.
* Cob(I)alamin <=> Cobamide coenzyme. ATP + Cob(I)alamin <=> Triphosphate + Cobamide coenzyme (R01492, EC 2.5.1.17). Catalysed by cob(I)alamin adenosyltransferase: GU700_07910; cob(I)alamin adenosyltransferase: cobO.
* Deoxycytidine <=> dCMP. dCMP + H2O <=> Deoxycytidine + Orthophosphate (R01664, EC 3.1.3.5, 3.1.3.89). Catalysed by 5'/3'-nucleotidase: surE; 5'-nucleotidase: GU700_21295; 5'-nucleotidase / UDP-sugar diphosphatase: GU700_06720.
* Pyridoxal <=> Pyridoxine. Pyridoxine + NADP+ <=> Pyridoxal + NADPH + H+ (R01708, EC 1.1.1.65). Catalysed by pyridoxine 4-dehydrogenase: GU700_23530.
* Pyridoxal <=> Pyridoxamine. Pyridoxamine + H2O + Oxygen <=> Pyridoxal + Ammonia + Hydrogen peroxide (R01710, EC 1.4.3.5). Catalysed by pyridoxamine 5'-phosphate oxidase: GU700_21050, pdxH.
* Pyridoxal <=> Pyridoxine. Pyridoxine + Oxygen <=> Pyridoxal + Hydrogen peroxide (R01711, EC 1.4.3.5). Catalysed by pyridoxamine 5'-phosphate oxidase: GU700_21050, pdxH.
* (R)-S-Lactoylglutathione <=> (R)-Lactate. (R)-S-Lactoylglutathione + H2O <=> Glutathione + (R)-Lactate (R01736, EC 3.1.2.6). Catalysed by hydroxyacylglutathione hydrolase: gloB (GU700_11310), GU700_11665.
* O-Acetyl-L-homoserine <=> L-Homoserine. Acetyl-CoA + L-Homoserine <=> CoA + O-Acetyl-L-homoserine (R01776, EC 2.3.1.31). Catalysed by homoserine O-acetyltransferase/O-succinyltransferase: GU700_07050, GU700_15595, GU700_20060.
* O-Acetyl-L-homoserine <=> L-Homocysteine. O-Acetyl-L-homoserine + Thiosulfate + Thioredoxin + H+ <=> L-Homocysteine + Sulfite + Thioredoxin disulfide + Acetate (R02026). Catalysed by cystathionine gamma-synthase: GU700_13055; O-acetylhomoserine (thiol)-lyase: GU700_11460, GU700_14505.
* Nicotinamide-beta-riboside <=> Nicotinamide. Nicotinamide-beta-riboside + Orthophosphate <=> Nicotinamide + alpha-D-Ribose 1-phosphate (R02294, EC 2.4.2.1). Catalysed by purine-nucleoside phosphorylase: GU700_13555.
* Nicotinamide-beta-riboside <=> Nicotinamide D-ribonucleotide. Nicotinamide D-ribonucleotide + H2O <=> Nicotinamide-beta-riboside + Orthophosphate (R02323, EC 3.1.3.5). Catalysed by 5'/3'-nucleotidase: surE; 5'-nucleotidase / UDP-sugar diphosphatase: GU700_06720.
* Nicotinamide D-ribonucleotide <=> NAD+. NAD+ + H2O <=> AMP + Nicotinamide D-ribonucleotide (R00103, EC 3.6.1.22, 3.6.1.9). Catalysed by NAD+ diphosphatase: nudC; nucleoside triphosphate diphosphatase: mazG.
* Nicotinamide D-ribonucleotide <=> NAD+. ATP + Nicotinamide D-ribonucleotide <=> Diphosphate + NAD+ (R00137, EC 2.7.7.18). Catalysed by nicotinate-nucleotide adenylyltransferase: GU700_13120.
* Nicotinamide D-ribonucleotide <=> Nicotinate D-ribonucleotide. Nicotinamide D-ribonucleotide + H2O <=> Nicotinate D-ribonucleotide + Ammonia (R02322, EC 3.5.1.42). Catalysed by nicotinamide-nucleotide amidase: GU700_12850.
* 2,4-Diketo-3-deoxy-L-fuconate <=> (S)-Lactate. 2,4-Diketo-3-deoxy-L-fuconate + H2O <=> (S)-Lactate + Pyruvate (R10691, EC 3.7.1.26). Catalysed by 2,4-didehydro-3-deoxy-L-rhamnonate hydrolase: GU700_19795.
* Deoxycytidine <=> Deoxyuridine. Deoxycytidine + H2O <=> Deoxyuridine + Ammonia (R02485, EC 3.5.4.5). Catalysed by cytidine deaminase: GU700_13560.
* Deoxyuridine <=> dUMP. dUMP + H2O <=> Deoxyuridine + Orthophosphate (R02102, EC 3.1.3.5, 3.1.3.89). Catalysed by 5'/3'-nucleotidase: surE; 5'-nucleotidase: GU700_21295; 5'-nucleotidase / UDP-sugar diphosphatase: GU700_06720.
* Deoxyuridine <=> Uracil. Deoxyuridine + Orthophosphate <=> Uracil + 2-Deoxy-D-ribose 1-phosphate (R02484, EC 2.4.2.4, 2.4.2.1). Catalysed by thymidine phosphorylase: deoA; purine-nucleoside phosphorylase: GU700_13555.
* (R)-S-Lactoylglutathione <=> Methylglyoxal. (R)-S-Lactoylglutathione <=> Glutathione + Methylglyoxal (R02530, EC 4.4.1.5). Catalysed by lactoylglutathione lyase: GU700_02195, GU700_21200.
* beta-D-Fructose 6-phosphate <=> alpha-D-Glucose 6-phosphate. alpha-D-Glucose 6-phosphate <=> beta-D-Fructose 6-phosphate (R02740, EC 5.3.1.9). Catalysed by transaldolase / glucose-6-phosphate isomerase: GU700_22555.
* 2-Deoxy-D-ribose 1-phosphate <=> 2-Deoxy-D-ribose 5-phosphate (R02749, EC 5.4.2.7). Catalysed by phosphopentomutase: GU700_08550.
* 2-Deoxy-D-ribose 5-phosphate <=> D-Glyceraldehyde 3-phosphate. 2-Deoxy-D-ribose 5-phosphate <=> D-Glyceraldehyde 3-phosphate + Acetaldehyde (R01066, EC 4.1.2.4). Catalysed by deoxyribose-phosphate aldolase: deoC (GU700_13550).
* 3-Oxoacyl-[acyl-carrier protein] <=> (3R)-3-Hydroxyacyl-[acyl-carrier protein]. (3R)-3-Hydroxyacyl-[acyl-carrier protein] + NADP+ <=> 3-Oxoacyl-[acyl-carrier protein] + NADPH + H+ (R02767, EC 1.1.1.100). Catalysed by 3-oxoacyl-[acyl-carrier protein] reductase: GU700_01555, fabG, GU700_22850.
* (3R)-3-Hydroxyacyl-[acyl-carrier protein] <=> trans-2,3-Dehydroacyl-[acyl-carrier protein]. (3R)-3-Hydroxyacyl-[acyl-carrier protein] <=> trans-2,3-Dehydroacyl-[acyl-carrier protein] + H2O (R10208, EC 4.2.1.59). Catalysed by 3-hydroxyacyl-[acyl-carrier protein] dehydratase / trans-2-decenoyl-[acyl-carrier protein] isomerase: fabA; 3-hydroxyacyl-[acyl-carrier-protein] dehydratase: GU700_22865, fabZ.
* UDP-N-acetylmuramoyl-L-alanine <=> UDP-N-acetylmuramoyl-L-alanyl-D-glutamate. ATP + UDP-N-acetylmuramoyl-L-alanine + D-Glutamate <=> ADP + Orthophosphate + UDP-N-acetylmuramoyl-L-alanyl-D-glutamate (R02783, EC 6.3.2.9). Catalysed by UDP-N-acetylmuramoylalanine--D-glutamate ligase: GU700_23260.
* UDP-N-acetylmuramoyl-L-alanyl-gamma-D-glutamyl-L-lysine <=> UDPMurNAc(oyl-L-Ala-D-gamma-Glu-L-Lys-D-Ala-D-Ala). ATP + UDP-N-acetylmuramoyl-L-alanyl-gamma-D-glutamyl-L-lysine + D-Alanyl-D-alanine <=> ADP + Orthophosphate + UDPMurNAc(oyl-L-Ala-D-gamma-Glu-L-Lys-D-Ala-D-Ala) (R04573, EC 6.3.2.10). Catalysed by UDP-N-acetylmuramoyl-tripeptide--D-alanyl-D-alanine ligase: GU700_23270.
* UDPMurNAc(oyl-L-Ala-D-gamma-Glu-L-Lys-D-Ala-D-Ala) <=> MurAc(oyl-L-Ala-D-gamma-Glu-L-Lys-D-Ala-D-Ala)-diphospho-undecaprenol. UDPMurNAc(oyl-L-Ala-D-gamma-Glu-L-Lys-D-Ala-D-Ala) + di-trans,poly-cis-Undecaprenyl phosphate <=> UMP + MurAc(oyl-L-Ala-D-gamma-Glu-L-Lys-D-Ala-D-Ala)-diphospho-undecaprenol (R05629, EC 2.7.8.13). Catalysed by phospho-N-acetylmuramoyl-pentapeptide-transferase: GU700_23265.
* MurAc(oyl-L-Ala-D-gamma-Glu-L-Lys-D-Ala-D-Ala)-diphospho-undecaprenol <=> Undecaprenyl-diphospho-N-acetylmuramoyl-(N-acetylglucosamine)-L-alanyl-gamma-D-glutamyl-L-lysyl-D-alanyl-D-alanine. MurAc(oyl-L-Ala-D-gamma-Glu-L-Lys-D-Ala-D-Ala)-diphospho-undecaprenol + UDP-N-acetyl-alpha-D-glucosamine <=> Undecaprenyl-diphospho-N-acetylmuramoyl-(N-acetylglucosamine)-L-alanyl-gamma-D-glutamyl-L-lysyl-D-alanyl-D-alanine + UDP (R05662, EC 2.4.1.227). Catalysed by UDP-N-acetylglucosamine--N-acetylmuramyl-(pentapeptide) pyrophosphoryl-undecaprenol N-acetylglucosamine transferase: murG, GU700_15480.
* XTP <=> Xanthosine 5'-phosphate. XTP + H2O <=> Xanthosine 5'-phosphate + Diphosphate (R02720, EC 3.6.1.66). Catalysed by XTP/dITP diphosphohydrolase: rdgB.
* Pantetheine <=> Pantetheine 4'-phosphate. ATP + Pantetheine <=> ADP + Pantetheine 4'-phosphate (R02971, EC 2.7.1.33). Catalysed by type I pantothenate kinase: GU700_11525.
* UDP-N-acetylmuramoyl-L-alanine <=> UDP-N-acetylmuramate. ATP + UDP-N-acetylmuramate + L-Alanine <=> ADP + Orthophosphate + UDP-N-acetylmuramoyl-L-alanine (R03193, EC 6.3.2.8). Catalysed by UDP-N-acetylmuramate--alanine ligase: GU700_13440.
* O-Acetyl-L-homoserine <=> L-Cystathionine. O-Acetyl-L-homoserine + L-Cysteine <=> L-Cystathionine + Acetate (R03217, EC 2.5.1.48). Catalysed by cystathionine gamma-synthase: GU700_13055.
* 2',3'-Cyclic AMP <=> 3'-AMP. 2',3'-Cyclic AMP + H2O <=> 3'-AMP (R03537, EC 3.1.4.16). Catalysed by 2',3'-cyclic-nucleotide 2'-phosphodiesterase: GU700_10715.
* 3'-AMP <=> Adenosine. 3'-AMP + H2O <=> Adenosine + Orthophosphate (R01562, EC 3.1.3.6). Catalysed by 5'/3'-nucleotidase: surE.
* 2',3'-Cyclic UMP <=> 3'-UMP. 2',3'-Cyclic UMP + H2O <=> 3'-UMP (R03538, EC 3.1.4.16). Catalysed by 2',3'-cyclic-nucleotide 2'-phosphodiesterase: GU700_10715.
* 3'-UMP <=> Uridine. 3'-UMP + H2O <=> Uridine + Orthophosphate (R01877, EC 3.1.3.6). Catalysed by 5'/3'-nucleotidase: surE.
* Cyanate <=> Carbamate. Cyanate + H+ + HCO3- <=> CO2 + Carbamate (R03546, EC 4.2.1.104). Catalysed by cyanate lyase: cynS (GU700_12645).
* Carbamate <=> Carbamoyl phosphate. ATP + Carbamate <=> ADP + Carbamoyl phosphate (R01395, EC 6.3.5.5). Catalysed by carbamoyl-phosphate synthase large subunit: carB; carbamoyl-phosphate synthase small subunit: carA.
* L-Selenocysteine <=> L-Alanine + Hydrogen selenide. L-Selenocysteine + Reduced acceptor <=> Hydrogen selenide + L-Alanine + Acceptor (R03599, EC 4.4.1.16). Catalysed by cysteine desulfurase / selenocysteine lyase: sufS (GU700_07115), sufS (GU700_19640).
* Phylloquinone <=> Phylloquinol. Phylloquinone + NADH + H+ <=> Phylloquinol + NAD+ (R03816, EC 1.6.5.2). Catalysed by NAD(P)H dehydrogenase (quinone): wrbA; NAD(P)H dehydrogenase (quinone): GU700_19860.
* Glutaminyl-tRNA <=> L-Glutamyl-tRNA(Gln). Glutaminyl-tRNA + L-Glutamate + Orthophosphate + ADP <=> L-Glutamyl-tRNA(Gln) + L-Glutamine + ATP + H2O (R03905, EC 6.3.5.7). Catalysed by aspartyl-tRNA(Asn)/glutamyl-tRNA(Gln) amidotransferase subunit A: gatA (GU700_15345); aspartyl-tRNA(Asn)/glutamyl-tRNA(Gln) amidotransferase subunit B: gatB (GU700_14055); aspartyl-tRNA(Asn)/glutamyl-tRNA(Gln) amidotransferase subunit C: gatC (GU700_15340).
* 2',3'-Cyclic CMP <=> 3'-CMP. 2',3'-Cyclic CMP + H2O <=> 3'-CMP (R03929, EC 3.1.4.16). Catalysed by 2',3'-cyclic-nucleotide 2'-phosphodiesterase: GU700_10715.
* 3'-CMP <=> Cytidine. 3'-CMP + H2O <=> Cytidine + Orthophosphate (R02370, EC 3.1.3.6). Catalysed by 5'/3'-nucleotidase: surE.
* 3-Hydroxyisovaleryl-CoA <=> 3-Methylcrotonyl-CoA. 3-Hydroxyisovaleryl-CoA <=> 3-Methylcrotonyl-CoA + H2O (R04137, EC 4.2.1.17). Catalysed by 3-hydroxyacyl-CoA dehydrogenase / enoyl-CoA hydratase / 3-hydroxybutyryl-CoA epimerase: GU700_14965.
* (2S,3S)-3-Hydroxy-2-methylbutanoyl-CoA <=> 2-Methylacetoacetyl-CoA. (2S,3S)-3-Hydroxy-2-methylbutanoyl-CoA + NAD+ <=> 2-Methylacetoacetyl-CoA + NADH + H+ (R04203, EC 1.1.1.35). Catalysed by 3-hydroxyacyl-CoA dehydrogenase / enoyl-CoA hydratase / 3-hydroxybutyryl-CoA epimerase: GU700_14965.
* (2S,3S)-3-Hydroxy-2-methylbutanoyl-CoA <=> 2-Methylbut-2-enoyl-CoA. (2S,3S)-3-Hydroxy-2-methylbutanoyl-CoA <=> 2-Methylbut-2-enoyl-CoA + H2O (R04204, EC 4.2.1.17). Catalysed by 3-hydroxyacyl-CoA dehydrogenase / enoyl-CoA hydratase / 3-hydroxybutyryl-CoA epimerase: GU700_14965.
* Phenylpropanoate <=> cis-3-(Carboxy-ethyl)-3,5-cyclo-hexadiene-1,2-diol. Phenylpropanoate + Oxygen + NADH + H+ <=> cis-3-(Carboxy-ethyl)-3,5-cyclo-hexadiene-1,2-diol + NAD+ (R06782, EC 1.14.12.19). Catalysed by 3-phenylpropionate/trans-cinnamate dioxygenase ferredoxin reductase component: GU700_04205, GU700_09050.
* L-Selenocysteine <=> L-Selenocystathionine. O-Phosphorylhomoserine + L-Selenocysteine <=> L-Selenocystathionine + Orthophosphate (R04944, EC 2.5.1.48). Catalysed by cystathionine gamma-synthase: GU700_13055.
* L-Selenocystathionine <=> Selenohomocysteine. L-Selenocystathionine + H2O <=> Selenohomocysteine + Ammonia + Pyruvate (R04941, EC 4.4.1.13). Catalysed by cysteine-S-conjugate beta-lyase: metC.
* Selenohomocysteine <=> L-Selenomethionine. Selenohomocysteine + 5-Methyltetrahydropteroyltri-L-glutamate <=> L-Selenomethionine + Tetrahydropteroyltri-L-glutamate (R09365, EC 2.1.1.13). Catalysed by 5-methyltetrahydrofolate--homocysteine methyltransferase: metH.
* L-Selenomethionine <=> Selenomethionyl-tRNA(Met). ATP + L-Selenomethionine + tRNA(Met) <=> AMP + Diphosphate + Selenomethionyl-tRNA(Met) (R04773, EC 6.1.1.10). Catalysed by methionyl-tRNA synthetase: GU700_20655.
* L-Selenocysteine <=> L-Selenocystathionine. O-Succinyl-L-homoserine + L-Selenocysteine <=> L-Selenocystathionine + Succinate (R04946, EC 2.5.1.48). Catalysed by cystathionine gamma-synthase: GU700_13055.
* 2',3'-Cyclic GMP <=> Guanosine 3'-phosphate. 2',3'-Cyclic GMP + H2O <=> Guanosine 3'-phosphate (R05135, EC 3.1.4.16). Catalysed by 2',3'-cyclic-nucleotide 2'-phosphodiesterase: GU700_10715.
* Guanosine 3'-phosphate <=> Guanosine. Guanosine 3'-phosphate + H2O <=> Guanosine + Orthophosphate (R02148, EC 3.1.3.6). Catalysed by 5'/3'-nucleotidase: surE.
* trans-3-Chloroallyl aldehyde <=> trans-3-Chloro-2-propene-1-ol. trans-3-Chloro-2-propene-1-ol + NAD+ <=> trans-3-Chloroallyl aldehyde + NADH + H+ (R05233, EC 1.1.1.1). Catalysed by alcohol dehydrogenase: GU700_22835.
* cis-3-Chloroallyl aldehyde <=> cis-3-Chloro-2-propene-1-ol. cis-3-Chloro-2-propene-1-ol + NAD+ <=> cis-3-Chloroallyl aldehyde + NADH + H+ (R05234, EC 1.1.1.1). Catalysed by alcohol dehydrogenase: GU700_22835.
* Chloroacetaldehyde <=> 2-Chloroethanol. 2-Chloroethanol + 2 Ferricytochrome cL <=> Chloroacetaldehyde + 2 Ferrocytochrome cL + 2 H+ (R09128, EC 1.1.2.7). Catalysed by methanol dehydrogenase (cytochrome c) subunit 1: GU700_20465; methanol dehydrogenase (cytochrome c) subunit 2: GU700_20450.
* Chloroacetic acid <=> Glycolate. Chloroacetic acid + H2O <=> Glycolate + Hydrochloric acid (R05287, EC 3.8.1.2, 3.8.1.3). Catalysed by 2-haloacid dehalogenase: GU700_15215; haloacetate dehalogenase: GU700_17895, GU700_18990.
* cis-2-Chloro-4-carboxymethylenebut-2-en-1,4-olide <=> 2-Chloromaleylacetate. cis-2-Chloro-4-carboxymethylenebut-2-en-1,4-olide + H2O <=> 2-Chloromaleylacetate (R05511, EC 3.1.1.45). Catalysed by carboxymethylenebutenolidase: GU700_08155.
* Cobalt-precorrin 3 <=> Cobalt-precorrin 4. Cobalt-precorrin 3 + S-Adenosyl-L-methionine <=> Cobalt-precorrin 4 + S-Adenosyl-L-homocysteine (R05809, EC 2.1.1.131). Catalysed by precorrin-3B C17-methyltransferase / cobalt-factor III methyltransferase: cobJ.
* L-Allothreonine <=> Glycine. L-Allothreonine <=> Glycine + Acetaldehyde (R06171, EC 4.1.2.48). Catalysed by threonine aldolase: GU700_14365, GU700_23345.
* (R,R)-Tartaric acid <=> 2-Hydroxy-3-oxosuccinate. (R,R)-Tartaric acid + NAD+ <=> 2-Hydroxy-3-oxosuccinate + NADH + H+ (R06180, EC 1.1.1.93). Catalysed by tartrate dehydrogenase/decarboxylase / D-malate dehydrogenase: GU700_23520.
* 4-Fluoromuconolactone <=> 2-Maleylacetate. 4-Fluoromuconolactone + H2O <=> 2-Maleylacetate + Hydrofluoric acid (R08121, EC 3.1.1.45). Catalysed by carboxymethylenebutenolidase: GU700_08155.
* Chlorophyll b <=> Chlorophyllide b. Chlorophyllide b + Phytyl diphosphate <=> Chlorophyll b + Diphosphate (R09067, EC 2.5.1.62). Catalysed by chlorophyll/bacteriochlorophyll a synthase: chlG.
* Ethanol <=> Acetaldehyde. Ethanol + 2 Ferricytochrome cL <=> Acetaldehyde + 2 Ferrocytochrome cL + 2 H+ (R09127, EC 1.1.2.7). Catalysed by methanol dehydrogenase (cytochrome c) subunit 1: GU700_20465; methanol dehydrogenase (cytochrome c) subunit 2: GU700_20450.
* Linamarin <=> Acetone cyanohydrin. Linamarin + H2O <=> Acetone cyanohydrin + beta-D-Glucose (R10040, EC 3.2.1.21). Catalysed by beta-glucosidase: GU700_11330.
* (S)-2-Aminobutanoate <=> 2-Oxobutanoate. (S)-2-Aminobutanoate + 2-Oxoglutarate <=> 2-Oxobutanoate + L-Glutamate (R10991, EC 2.6.1.42). Catalysed by branched-chain amino acid aminotransferase: GU700_11610, GU700_19265.
* (S)-2-Aminobutanoate <=> gamma-L-Glutamyl-L-2-aminobutyrate. ATP + L-Glutamate + (S)-2-Aminobutanoate <=> ADP + Orthophosphate + gamma-L-Glutamyl-L-2-aminobutyrate (R10993, EC 6.3.2.2). Catalysed by glutamate---cysteine ligase: GU700_03815.
* gamma-L-Glutamyl-L-2-aminobutyrate <=> Ophthalmate. ATP + gamma-L-Glutamyl-L-2-aminobutyrate + Glycine <=> ADP + Orthophosphate + Ophthalmate (R10994, EC 6.3.2.3). Catalysed by glutathione synthase: gshB.
* Oxamate <=> Oxalate. Oxamate + H2O <=> Oxalate + Ammonia (R11617, EC 3.5.1.126). Catalysed by oxamate amidohydrolase: GU700_04545, ggt (GU700_21540).
* H. pylori KDO2-lipid IVA <=> Stearoyl-KDO2-lipid IVA. Octadecanoyl-[acyl-carrier protein] + H. pylori KDO2-lipid IVA <=> Stearoyl-KDO2-lipid IVA + Acyl-carrier protein (R12193, EC 2.3.1.-). Catalysed by Kdo2-lipid IVA lauroyltransferase/acyltransferase: GU700_16060.
* Acyl-[acyl-carrier protein] <=> Acyl phosphate. Acyl-[acyl-carrier protein] + Orthophosphate <=> Acyl phosphate + Acyl-carrier protein (R12240, EC 2.3.1.274). Catalysed by phosphate acyltransferase: plsX (GU700_09165).
* Daidzin <=> Daidzein. Daidzin + H2O <=> Daidzein + beta-D-Glucose (R13051, EC 3.2.1.21). Catalysed by beta-glucosidase: GU700_11330.
* D-Cysteate <=> Pyruvate. D-Cysteate + H2O <=> Pyruvate + HSO3- + Ammonia (R13759). Catalysed by L-cysteate sulfo-lyase: GU700_10700.
* Acyl-[acyl-carrier protein] + Malonyl-[acyl-carrier protein] <=> 3-Oxoacyl-[acyl-carrier protein] + CO2 + Acyl-carrier protein (R02768, EC 2.3.1.179, 2.3.1.41). Catalysed by 3-oxoacyl-[acyl-carrier-protein] synthase I: fabB; 3-oxoacyl-[acyl-carrier-protein] synthase II: fabF, GU700_22855, GU700_22860.

## Other genes on the map
* petA (GU700_11465): (GenBank) ubiquinol-cytochrome c reductase iron-sulfur subunit [K00411; EC 7.1.1.8]
* GU700_11470: cytochrome b [K00412]
* GU700_11475: cytochrome c1 [K00413]
* cydX (GU700_06110): (GenBank) cytochrome bd-I oxidase subunit CydX [K00424; EC 7.1.1.7]
* GU700_14655: F0F1 ATP synthase subunit A [K02108]
* GU700_14640: ATP F0F1 synthase subunit B [K02109]
* GU700_14645: F0F1 ATP synthase subunit B [K02109]
* GU700_14650: F0F1 ATP synthase subunit C [K02110]
* GU700_06700: F0F1 ATP synthase subunit alpha [K02111; EC 7.1.2.2, 7.2.2.1]
* atpD (GU700_06690): (GenBank) F0F1 ATP synthase subunit beta [K02112; EC 7.1.2.2, 7.2.2.1]
* GU700_06705: F0F1 ATP synthase subunit delta [K02113]
* GU700_06685: F0F1 ATP synthase subunit epsilon [K02114]
* GU700_06695: F0F1 ATP synthase subunit gamma [K02115]
* GU700_15050: cytochrome c oxidase assembly protein [K02258]
* ctaD (GU700_01205): (GenBank) cytochrome c oxidase subunit I [K02274; EC 7.1.1.9]
* ctaD (GU700_15060): (GenBank) cytochrome c oxidase subunit I [K02274; EC 7.1.1.9]
* coxB (GU700_01200): (GenBank) cytochrome c oxidase subunit II [K02275; EC 7.1.1.9]
* coxB (GU700_15065): (GenBank) cytochrome c oxidase subunit II [K02275; EC 7.1.1.9]
* GU700_01210: cytochrome c oxidase subunit 3 family protein [K02276; EC 7.1.1.9]
* GU700_15045: cytochrome c oxidase subunit 3 [K02276; EC 7.1.1.9]
* GU700_01215: oxidase [K02277; EC 7.1.1.9]
* cyoC (GU700_21435): (GenBank) cytochrome o ubiquinol oxidase subunit III [K02299]
* cyoD (GU700_21430): (GenBank) cytochrome o ubiquinol oxidase subunit IV [K02300]
* GU700_23280: penicillin-binding protein 2 [K03587; EC 3.4.16.4]
* mtgA (GU700_11405): (GenBank) monofunctional biosynthetic peptidoglycan transglycosylase [K03814; EC 2.4.99.28]
* GU700_11970: FAD-dependent oxidoreductase [K03885; EC 1.6.5.9]
* GU700_03055: PBP1A family penicillin-binding protein [K05366; EC 2.4.99.28, 3.4.16.4]
* GU700_03955: PBP1A family penicillin-binding protein [K05366; EC 2.4.99.28, 3.4.16.4]
* GU700_05250: glycosyl transferase [K05366; EC 2.4.99.28, 3.4.16.4]
* GU700_17585: PBP1A family penicillin-binding protein [K05366; EC 2.4.99.28, 3.4.16.4]
* GU700_23960: PBP1A family penicillin-binding protein [K05366; EC 2.4.99.28, 3.4.16.4]
* pbpC (GU700_06315): (GenBank) penicillin-binding protein 1C [K05367; EC 2.4.99.28]
* GU700_13355: D-alanyl-D-alanine carboxypeptidase [K07258; EC 3.4.16.4]

Name of this pathway: Metabolic pathways - Methylobacterium sp. NI91
KEGG pathway meni01100
